Pathway: Galactose metabolism - Acinetobacter sp. ESL0695
KEGG pathway aces00052
Organism: Acinetobacter sp. ESL0695
Genes are placed on KEGG's reference pathway by orthology. The organism may not use every step.
Only part of this genome's gene assignments is listed here.
Class: Metabolism > Carbohydrate metabolism

## Reactions
  UDP-alpha-D-galactose <=> UDP-glucose. UDP-glucose <=> UDP-alpha-D-galactose (R00291, EC 5.1.3.2). Catalysed by UDP-glucose 4-epimerase: galE (OZX61_11615).
